Pathway: Base excision repair - Listeria monocytogenes serotype 7 SLCC2482
KEGG pathway lmz03410
Organism: Listeria monocytogenes serotype 7 SLCC2482 (Prokaryotes > Bacteria > Bacilli > Listeria)
The steps and any description are KEGG's general ones. This genome's genes are matched to them by orthology.
Class: Genetic Information Processing > Replication and repair

Genes:
  nth (LMOSLCC2482_1955): endonuclease III [K10773; EC 3.2.2.-, 4.2.99.18]
  ung-1 (LMOSLCC2482_0388): uracil-DNA glycosylase [K03648; EC 3.2.2.27]
  ung-2 (LMOSLCC2482_1267): uracil-DNA glycosylase [K03648; EC 3.2.2.27]
  mutY (LMOSLCC2482_1753): A/G-specific adenine glycosylase [K03575; EC 3.2.2.31]
  LMOSLCC2482_0973: 3-methyladenine DNA glycosylase, putative [K03652; EC 3.2.2.21]
  mutM (LMOSLCC2482_1621): formamidopyrimidine-DNA glycosylase [K10563; EC 3.2.2.23, 4.2.99.18]
  tag (LMOSLCC2482_1700): DNA-3-methyladenine glycosylase I [K01246; EC 3.2.2.20]
  exoA (LMOSLCC2482_1843): exodeoxyribonuclease [K01142; EC 3.1.11.2]
  nfo (LMOSLCC2482_1504): apurinic endonuclease IV [K01151; EC 3.1.21.2]
  polA (LMOSLCC2482_1622): DNA polymerase I [K02335; EC 2.7.7.7]
  recJ (LMOSLCC2482_1580): single-stranded-DNA-specific exonuclease [K07462; EC 3.1.-.-]
  ligA (LMOSLCC2482_1819): DNA ligase, NAD-dependent [K01972; EC 6.5.1.2]
